One subsystem of AGORA2 Escherichia coli O157 H7 str FRIK966, a genome-scale metabolic model of Escherichia coli O157 H7 str FRIK966, version 2.01: 1132 reactions (part 1 of 6).

- 1,5-Diaminopentane [extracellular space] <-> 1,5-Diaminopentane [periplasm]. 1,5-Diaminopentane diffusion extracellular to periplasm, no gene assigned.
- 1,5-Diaminopentane [cytosol] + H+ [periplasm] + L-lysine [periplasm] <-> 1,5-Diaminopentane [periplasm] + H+ [cytosol] + L-lysine [cytosol]. Lysine/Cadaverine antiporter, periplasmatic, no gene assigned.
- H+ [periplasm] + L-lysine [periplasm] <-> H+ [cytosol] + L-lysine [cytosol]. L-lysine reversible transport via proton symport, periplasmatic, no gene assigned.
- H+ [periplasm] + L-lysine [cytosol] -> H+ [cytosol] + L-lysine [periplasm]. L-lysine transport out via proton antiport (cytoplasm to extracellular), periplasmatic, no gene assigned.
- L-lysine [extracellular space] <-> L-lysine [periplasm]. L-lysine diffusion extracellular to periplasm, no gene assigned.
- 1,5-Diaminopentane [cytosol] -> 1,5-Diaminopentane [periplasm]. 1,5-Diaminopentane (cadaverine) export, periplasmatic, no gene assigned.
- 1-hydroxy S-ibuprofen-glucuronide [extracellular space] <-> 1-hydroxy S-ibuprofen-glucuronide [periplasm]. 1-hydroxy S-ibuprofen-glucuronide diffusion extracellular to periplasm, no gene assigned.
- 1-hydroxy S-ibuprofen-glucuronide [periplasm] + H+ [periplasm] -> 1-hydroxy S-ibuprofen-glucuronide [cytosol] + H+ [cytosol]. Glucuronate transport in via proton symport (in),1-hydroxy S-ibuprofen-glucuronide, periplasmatic, no gene assigned.
- 1-hydroxy S-ibuprofen [cytosol] -> 1-hydroxy S-ibuprofen [periplasm]. beta-glucuronidase reaction product export,1-hydroxy S-ibuprofen, periplasmatic, no gene assigned.
- 1-hydroxy S-ibuprofen [extracellular space] <-> 1-hydroxy S-ibuprofen [periplasm]. 1-hydroxy S-ibuprofen diffusion extracellular to periplasm, no gene assigned.
- 1-OH-midazolam-glucuronide [extracellular space] <-> 1-OH-midazolam-glucuronide [periplasm]. 1-OH-midazolam-glucuronide diffusion extracellular to periplasm, no gene assigned.
- 1-OH-midazolam-glucuronide [periplasm] + H+ [periplasm] -> 1-OH-midazolam-glucuronide [cytosol] + H+ [cytosol]. Glucuronate transport in via proton symport 1-OH-midazolam-glucuronide, periplasmatic, no gene assigned.
- 1-OH-midazolam [cytosol] -> 1-OH-midazolam [periplasm]. beta-glucuronidase reaction product export 1-OH-midazolam, periplasmatic, no gene assigned.
- 1-OH-midazolam [extracellular space] <-> 1-OH-midazolam [periplasm]. 1-OH-midazolam diffusion extracellular to periplasm, no gene assigned.
- 2-Dehydro-3-deoxy-D-gluconate [extracellular space] <-> 2-Dehydro-3-deoxy-D-gluconate [periplasm]. 2-Dehydro-3-deoxy-D-gluconate diffusion extracellular to periplasm, no gene assigned.
- 2-Dehydro-3-deoxy-D-gluconate [periplasm] + H+ [periplasm] <-> 2-Dehydro-3-deoxy-D-gluconate [cytosol] + H+ [cytosol]. 2-dehydro-3-deoxy-D-gluconate transport via proton symport, reversible, periplasmatic, no gene assigned.
- 2-Demethylmenaquinone 8 [extracellular space] <-> 2-Demethylmenaquinone 8 [periplasm]. 2-Demethylmenaquinone 8 diffusion extracellular to periplasm, no gene assigned.
- 2-Demethylmenaquinone 8 [periplasm] + ATP [cytosol] + H2O [cytosol] -> 2-Demethylmenaquinone 8 [cytosol] + ADP [cytosol] + H+ [cytosol] + phosphate [cytosol]. 2-Demethylmenaquinone 8 uptake via ABC transporter, periplasmatic, no gene assigned.
- 2-hydroxy-atorvastatin-acyl-glucuronide [extracellular space] <-> 2-hydroxy-atorvastatin-acyl-glucuronide [periplasm]. 2-hydroxy-atorvastatin-acyl-glucuronide diffusion extracellular to periplasm, no gene assigned.
- 2-hydroxy-atorvastatin-acyl-glucuronide [periplasm] + H+ [periplasm] -> 2-hydroxy-atorvastatin-acyl-glucuronide [cytosol] + H+ [cytosol]. Glucuronate transport in via proton symport 2-hydroxy-atorvastatin-acyl-glucuronide, periplasmatic, no gene assigned.
- 2-hydroxy-atorvastatin-acid / ortho-hydroxy-atorvastatin acid [cytosol] -> 2-hydroxy-atorvastatin-acid / ortho-hydroxy-atorvastatin acid [periplasm]. beta-glucuronidase reaction product export 2-hydroxy-atorvastatin-acid / ortho-hydroxy-atorvastatin acid, periplasmatic, no gene assigned.
- 2-hydroxy-atorvastatin-acid / ortho-hydroxy-atorvastatin acid [extracellular space] <-> 2-hydroxy-atorvastatin-acid / ortho-hydroxy-atorvastatin acid [periplasm]. 2-hydroxy-atorvastatin-acid / ortho-hydroxy-atorvastatin acid diffusion extracellular to periplasm, no gene assigned.
- 2-hydroxy-atorvastatin-lactone-glucuronide [extracellular space] <-> 2-hydroxy-atorvastatin-lactone-glucuronide [periplasm]. 2-hydroxy-atorvastatin-lactone-glucuronide diffusion extracellular to periplasm, no gene assigned.
- 2-hydroxy-atorvastatin-lactone-glucuronide [periplasm] + H+ [periplasm] -> 2-hydroxy-atorvastatin-lactone-glucuronide [cytosol] + H+ [cytosol]. Glucuronate transport in via proton symport 2-hydroxy-atorvastatin-lactone-glucuronide, periplasmatic, no gene assigned.
- 2-hydroxy-atorvastatin-lactone / ortho-hydroxy-atorvastatin lactone [cytosol] -> 2-hydroxy-atorvastatin-lactone / ortho-hydroxy-atorvastatin lactone [periplasm]. beta-glucuronidase reaction product export 2-hydroxy-atorvastatin-lactone / ortho-hydroxy-atorvastatin lactone, periplasmatic, no gene assigned.
- 2-hydroxy-atorvastatin-lactone / ortho-hydroxy-atorvastatin lactone [extracellular space] <-> 2-hydroxy-atorvastatin-lactone / ortho-hydroxy-atorvastatin lactone [periplasm]. 2-hydroxy-atorvastatin-lactone / ortho-hydroxy-atorvastatin lactone diffusion extracellular to periplasm, no gene assigned.
- 2-hydroxy S-ibuprofen-glucuronide [extracellular space] <-> 2-hydroxy S-ibuprofen-glucuronide [periplasm]. 2-hydroxy S-ibuprofen-glucuronide diffusion extracellular to periplasm, no gene assigned.
- 2-hydroxy S-ibuprofen-glucuronide [periplasm] + H+ [periplasm] -> 2-hydroxy S-ibuprofen-glucuronide [cytosol] + H+ [cytosol]. Glucuronate transport in via proton symport (in),2-hydroxy S-ibuprofen-glucuronide, periplasmatic, no gene assigned.
- 2-hydroxy-S-ibuprofen [cytosol] -> 2-hydroxy-S-ibuprofen [periplasm]. beta-glucuronidase reaction product export,2-hydroxy-S-ibuprofen, periplasmatic, no gene assigned.
- 2-hydroxy-S-ibuprofen [extracellular space] <-> 2-hydroxy-S-ibuprofen [periplasm]. 2-hydroxy-S-ibuprofen diffusion extracellular to periplasm, no gene assigned.
- 2-Oxobutanoate [extracellular space] <-> 2-Oxobutanoate [periplasm]. 2-Oxobutanoate diffusion extracellular to periplasm, no gene assigned.
- 2-Oxobutanoate [periplasm] + H+ [periplasm] <-> 2-Oxobutanoate [cytosol] + H+ [cytosol]. 2-Oxobutanoate transport via proton symport, reversible, periplasmatic, no gene assigned.
- 2-Hydroxy Carbamazepine Glucuronide [extracellular space] <-> 2-Hydroxy Carbamazepine Glucuronide [periplasm]. 2-Hydroxy Carbamazepine Glucuronide diffusion extracellular to periplasm, no gene assigned.
- 2-Hydroxy Carbamazepine Glucuronide [periplasm] + H+ [periplasm] -> 2-Hydroxy Carbamazepine Glucuronide [cytosol] + H+ [cytosol]. Glucuronate transport in via proton symport 2-Hydroxy Carbamazepine Glucuronide, periplasmatic, no gene assigned.
- 2-Hydroxycarbamazepine [cytosol] -> 2-Hydroxycarbamazepine [periplasm]. beta-glucuronidase reaction product export 2-Hydroxycarbamazepine, periplasmatic, no gene assigned.
- 2-Hydroxycarbamazepine [extracellular space] <-> 2-Hydroxycarbamazepine [periplasm]. 2-Hydroxycarbamazepine diffusion extracellular to periplasm, no gene assigned.
- 2-Hydroxymetronidazole Glucuronide [extracellular space] <-> 2-Hydroxymetronidazole Glucuronide [periplasm]. 2-Hydroxymetronidazole Glucuronide diffusion extracellular to periplasm, no gene assigned.
- 2-Hydroxymetronidazole Glucuronide [periplasm] + H+ [periplasm] -> 2-Hydroxymetronidazole Glucuronide [cytosol] + H+ [cytosol]. Glucuronate transport in via proton symport 2-Hydroxymetronidazole Glucuronide, periplasmatic, no gene assigned.
- 2-Hydroxymetronidazole [cytosol] -> 2-Hydroxymetronidazole [periplasm]. beta-glucuronidase reaction product export 2-Hydroxymetronidazole, periplasmatic, no gene assigned.
- 2-Hydroxymetronidazole [extracellular space] <-> 2-Hydroxymetronidazole [periplasm]. 2-Hydroxymetronidazole diffusion extracellular to periplasm, no gene assigned.
- L-dopa [extracellular space] <-> L-dopa [periplasm]. L-dopa diffusion extracellular to periplasm, no gene assigned.
- L-dopa [periplasm] + Dopamine [cytosol] <-> L-dopa [cytosol] + Dopamine [periplasm]. L-Dopa/Dopamine antiport, periplasmatic, no gene assigned.
- Dopamine [extracellular space] <-> Dopamine [periplasm]. Dopamine diffusion extracellular to periplasm, no gene assigned.
- 3-hydroxy S-ibuprofen-glucuronide [extracellular space] <-> 3-hydroxy S-ibuprofen-glucuronide [periplasm]. 3-hydroxy S-ibuprofen-glucuronide diffusion extracellular to periplasm, no gene assigned.
- 3-hydroxy S-ibuprofen-glucuronide [periplasm] + H+ [periplasm] -> 3-hydroxy S-ibuprofen-glucuronide [cytosol] + H+ [cytosol]. Glucuronate transport in via proton symport (in),3-hydroxy S-ibuprofen-glucuronide, periplasmatic, no gene assigned.
- 3-hydroxy S-ibuprofen [cytosol] -> 3-hydroxy S-ibuprofen [periplasm]. beta-glucuronidase reaction product export,3-hydroxy S-ibuprofen, periplasmatic, no gene assigned.
- 3-hydroxy S-ibuprofen [extracellular space] <-> 3-hydroxy S-ibuprofen [periplasm]. 3-hydroxy S-ibuprofen diffusion extracellular to periplasm, no gene assigned.
- 3-methoxy-acetaminophen [cytosol] -> 3-methoxy-acetaminophen [periplasm]. beta-glucuronidase reaction product export 3-methoxy-acetaminophen, periplasmatic, no gene assigned.
- 3-methoxy-acetaminophen [extracellular space] <-> 3-methoxy-acetaminophen [periplasm]. 3-methoxy-acetaminophen diffusion extracellular to periplasm, no gene assigned.
- 3-Hydroxy Carbamazepine Glucuronide [extracellular space] <-> 3-Hydroxy Carbamazepine Glucuronide [periplasm]. 3-Hydroxy Carbamazepine Glucuronide diffusion extracellular to periplasm, no gene assigned.
- 3-Hydroxy Carbamazepine Glucuronide [periplasm] + H+ [periplasm] -> 3-Hydroxy Carbamazepine Glucuronide [cytosol] + H+ [cytosol]. Glucuronate transport in via proton symport 3-Hydroxy Carbamazepine Glucuronide, periplasmatic, no gene assigned.
- 3-Hydroxycarbamazepine [cytosol] -> 3-Hydroxycarbamazepine [periplasm]. beta-glucuronidase reaction product export 3-Hydroxycarbamazepine, periplasmatic, no gene assigned.
- 3-Hydroxycarbamazepine [extracellular space] <-> 3-Hydroxycarbamazepine [periplasm]. 3-Hydroxycarbamazepine diffusion extracellular to periplasm, no gene assigned.
- 3-Hydroxydesloratadine Glucuronide [extracellular space] <-> 3-Hydroxydesloratadine Glucuronide [periplasm]. 3-Hydroxydesloratadine Glucuronide diffusion extracellular to periplasm, no gene assigned.
- 3-Hydroxydesloratadine Glucuronide [periplasm] + H+ [periplasm] -> 3-Hydroxydesloratadine Glucuronide [cytosol] + H+ [cytosol]. Glucuronate transport in via proton symport 3-Hydroxydesloratadine Glucuronide, periplasmatic, no gene assigned.
- 3-Hydroxydesloratadine [cytosol] -> 3-Hydroxydesloratadine [periplasm]. beta-glucuronidase reaction product export 3-Hydroxydesloratadine, periplasmatic, no gene assigned.
- 3-Hydroxydesloratadine [extracellular space] <-> 3-Hydroxydesloratadine [periplasm]. 3-Hydroxydesloratadine diffusion extracellular to periplasm, no gene assigned.
- 3-Hydroxy N-Desethylamiodarone Glucuronide (3-Hydroxy_MDEA_Glc) (M15) [extracellular space] <-> 3-Hydroxy N-Desethylamiodarone Glucuronide (3-Hydroxy_MDEA_Glc) (M15) [periplasm]. 3-Hydroxy N-Desethylamiodarone Glucuronide (3-Hydroxy_MDEA_Glc) (M15) diffusion extracellular to periplasm, no gene assigned.
- 3-Hydroxy N-Desethylamiodarone Glucuronide (3-Hydroxy_MDEA_Glc) (M15) [periplasm] + H+ [periplasm] -> 3-Hydroxy N-Desethylamiodarone Glucuronide (3-Hydroxy_MDEA_Glc) (M15) [cytosol] + H+ [cytosol]. Glucuronate transport in via proton symport 3-Hydroxy N-Desethylamiodarone Glucuronide (3-Hydroxy_MDEA_Glc) (M15), periplasmatic, no gene assigned.
- 3-Hydroxy N-Desethylamiodarone (3-Hydroxy_MDEA) (M8) [cytosol] -> 3-Hydroxy N-Desethylamiodarone (3-Hydroxy_MDEA) (M8) [periplasm]. beta-glucuronidase reaction product export 3-Hydroxy N-Desethylamiodarone (3-Hydroxy_MDEA) (M8), periplasmatic, no gene assigned.
- 3-Hydroxy N-Desethylamiodarone (3-Hydroxy_MDEA) (M8) [extracellular space] <-> 3-Hydroxy N-Desethylamiodarone (3-Hydroxy_MDEA) (M8) [periplasm]. 3-Hydroxy N-Desethylamiodarone (3-Hydroxy_MDEA) (M8) diffusion extracellular to periplasm, no gene assigned.
- 3-Hydroxymorphinan O-Glucuronide [extracellular space] <-> 3-Hydroxymorphinan O-Glucuronide [periplasm]. 3-Hydroxymorphinan O-Glucuronide diffusion extracellular to periplasm, no gene assigned.
- 3-Hydroxymorphinan O-Glucuronide [periplasm] + H+ [periplasm] -> 3-Hydroxymorphinan O-Glucuronide [cytosol] + H+ [cytosol]. Glucuronate transport in via proton symport 3-Hydroxymorphinan O-Glucuronide, periplasmatic, no gene assigned.
- 3-Hydroxymorphinan [cytosol] -> 3-Hydroxymorphinan [periplasm]. beta-glucuronidase reaction product export 3-Hydroxymorphinan, periplasmatic, no gene assigned.
- 3-Hydroxymorphinan [extracellular space] <-> 3-Hydroxymorphinan [periplasm]. 3-Hydroxymorphinan diffusion extracellular to periplasm, no gene assigned.
- 4-Aminobutanoate [extracellular space] <-> 4-Aminobutanoate [periplasm]. 4-Aminobutanoate diffusion extracellular to periplasm, no gene assigned.
- 4-Aminobutanoate [periplasm] + H+ [periplasm] -> 4-Aminobutanoate [cytosol] + H+ [cytosol]. 4-aminobutyrate reversible transport in via proton symport, irreversible, periplasmatic, no gene assigned.
- 4-Aminobutanoate [cytosol] + L-glutamate [periplasm] <-> 4-Aminobutanoate [periplasm] + L-glutamate [cytosol]. 4-aminobutyrate/glutamate antiport, periplasmatic, no gene assigned.
- 4-Aminobenzoate [extracellular space] <-> 4-Aminobenzoate [periplasm]. 4-Aminobenzoate diffusion extracellular to periplasm, no gene assigned.
- 4-Aminobenzoate [periplasm] + H+ [periplasm] -> 4-Aminobenzoate [cytosol] + H+ [cytosol]. 4-aminobenzoic acid transport via proton symport, periplasmatic, no gene assigned.
- 4-Dehydroxytempol 1-O-Glucuronide [extracellular space] <-> 4-Dehydroxytempol 1-O-Glucuronide [periplasm]. 4-Dehydroxytempol 1-O-Glucuronide diffusion extracellular to periplasm, no gene assigned.
- 4-Dehydroxytempol 1-O-Glucuronide [periplasm] + H+ [periplasm] -> 4-Dehydroxytempol 1-O-Glucuronide [cytosol] + H+ [cytosol]. Glucuronate transport in via proton symport 4-Dehydroxytempol 1-O-Glucuronide, periplasmatic, no gene assigned.
- 4-Dehydroxytempol [cytosol] -> 4-Dehydroxytempol [periplasm]. beta-glucuronidase reaction product export 4-Dehydroxytempol, periplasmatic, no gene assigned.
- 4-Dehydroxytempol [extracellular space] <-> 4-Dehydroxytempol [periplasm]. 4-Dehydroxytempol diffusion extracellular to periplasm, no gene assigned.
- 4-OH-midazolam-glucuronide [extracellular space] <-> 4-OH-midazolam-glucuronide [periplasm]. 4-OH-midazolam-glucuronide diffusion extracellular to periplasm, no gene assigned.
- 4-OH-midazolam-glucuronide [periplasm] + H+ [periplasm] -> 4-OH-midazolam-glucuronide [cytosol] + H+ [cytosol]. Glucuronate transport in via proton symport 4-OH-midazolam-glucuronide, periplasmatic, no gene assigned.
- 4-OH-midazolam [cytosol] -> 4-OH-midazolam [periplasm]. beta-glucuronidase reaction product export 4-OH-midazolam, periplasmatic, no gene assigned.
- 4-OH-midazolam [extracellular space] <-> 4-OH-midazolam [periplasm]. 4-OH-midazolam diffusion extracellular to periplasm, no gene assigned.
- 4-Hydroxydiclofenac Glucuronide [extracellular space] <-> 4-Hydroxydiclofenac Glucuronide [periplasm]. 4-Hydroxydiclofenac Glucuronide diffusion extracellular to periplasm, no gene assigned.
- 4-Hydroxydiclofenac Glucuronide [periplasm] + H+ [periplasm] -> 4-Hydroxydiclofenac Glucuronide [cytosol] + H+ [cytosol]. Glucuronate transport in via proton symport 4-Hydroxydiclofenac Glucuronide, periplasmatic, no gene assigned.
- 4-Hydroxydiclofenac [cytosol] -> 4-Hydroxydiclofenac [periplasm]. beta-glucuronidase reaction product export 4-Hydroxydiclofenac, periplasmatic, no gene assigned.
- 4-Hydroxydiclofenac [extracellular space] <-> 4-Hydroxydiclofenac [periplasm]. 4-Hydroxydiclofenac diffusion extracellular to periplasm, no gene assigned.
- 4-Hydroxybenzyl Ketoprofen Glucuronide [extracellular space] <-> 4-Hydroxybenzyl Ketoprofen Glucuronide [periplasm]. 4-Hydroxybenzyl Ketoprofen Glucuronide diffusion extracellular to periplasm, no gene assigned.
- 4-Hydroxybenzyl Ketoprofen Glucuronide [periplasm] + H+ [periplasm] -> 4-Hydroxybenzyl Ketoprofen Glucuronide [cytosol] + H+ [cytosol]. Glucuronate transport in via proton symport 4-Hydroxybenzyl Ketoprofen Glucuronide, periplasmatic, no gene assigned.
- 4-Hydroxybenzyl Ketoprofen [cytosol] -> 4-Hydroxybenzyl Ketoprofen [periplasm]. beta-glucuronidase reaction product export 4-Hydroxybenzyl Ketoprofen, periplasmatic, no gene assigned.
- 4-Hydroxybenzyl Ketoprofen [extracellular space] <-> 4-Hydroxybenzyl Ketoprofen [periplasm]. 4-Hydroxybenzyl Ketoprofen diffusion extracellular to periplasm, no gene assigned.
- 4-Hydroxy Levamisole Glucuronide [extracellular space] <-> 4-Hydroxy Levamisole Glucuronide [periplasm]. 4-Hydroxy Levamisole Glucuronide diffusion extracellular to periplasm, no gene assigned.
- 4-Hydroxy Levamisole Glucuronide [periplasm] + H+ [periplasm] -> 4-Hydroxy Levamisole Glucuronide [cytosol] + H+ [cytosol]. Glucuronate transport in via proton symport 4-Hydroxy Levamisole Glucuronide, periplasmatic, no gene assigned.
- 4-Hydroxy Levamisole (M1) [cytosol] -> 4-Hydroxy Levamisole (M1) [periplasm]. beta-glucuronidase reaction product export 4-Hydroxy Levamisole (M1), periplasmatic, no gene assigned.
- 4-Hydroxy Levamisole (M1) [extracellular space] <-> 4-Hydroxy Levamisole (M1) [periplasm]. 4-Hydroxy Levamisole (M1) diffusion extracellular to periplasm, no gene assigned.
- 4-Hydroxymethamphetamine Glucuronide [extracellular space] <-> 4-Hydroxymethamphetamine Glucuronide [periplasm]. 4-Hydroxymethamphetamine Glucuronide diffusion extracellular to periplasm, no gene assigned.
- 4-Hydroxymethamphetamine Glucuronide [periplasm] + H+ [periplasm] -> 4-Hydroxymethamphetamine Glucuronide [cytosol] + H+ [cytosol]. Glucuronate transport in via proton symport 4-Hydroxymethamphetamine Glucuronide, periplasmatic, no gene assigned.
- 4-Hydroxymethamphetamine [cytosol] -> 4-Hydroxymethamphetamine [periplasm]. beta-glucuronidase reaction product export 4-Hydroxymethamphetamine, periplasmatic, no gene assigned.
- 4-Hydroxymethamphetamine [extracellular space] <-> 4-Hydroxymethamphetamine [periplasm]. 4-Hydroxymethamphetamine diffusion extracellular to periplasm, no gene assigned.
- 4-Hydroxypropranolol Glucuronide [extracellular space] <-> 4-Hydroxypropranolol Glucuronide [periplasm]. 4-Hydroxypropranolol Glucuronide diffusion extracellular to periplasm, no gene assigned.
- 4-Hydroxypropranolol Glucuronide [periplasm] + H+ [periplasm] -> 4-Hydroxypropranolol Glucuronide [cytosol] + H+ [cytosol]. Glucuronate transport in via proton symport 4-Hydroxypropranolol Glucuronide, periplasmatic, no gene assigned.
- 4-Hydroxypropanolol [cytosol] -> 4-Hydroxypropanolol [periplasm]. beta-glucuronidase reaction product export 4-Hydroxypropanolol, periplasmatic, no gene assigned.
- 4-Hydroxypropanolol [extracellular space] <-> 4-Hydroxypropanolol [periplasm]. 4-Hydroxypropanolol diffusion extracellular to periplasm, no gene assigned.
- 4-Hydroxy Triazolam Glucuronide [extracellular space] <-> 4-Hydroxy Triazolam Glucuronide [periplasm]. 4-Hydroxy Triazolam Glucuronide diffusion extracellular to periplasm, no gene assigned.
- 4-Hydroxy Triazolam Glucuronide [periplasm] + H+ [periplasm] -> 4-Hydroxy Triazolam Glucuronide [cytosol] + H+ [cytosol]. Glucuronate transport in via proton symport 4-Hydroxy Triazolam Glucuronide, periplasmatic, no gene assigned.
- 4-Hydroxytriazolam [cytosol] -> 4-Hydroxytriazolam [periplasm]. beta-glucuronidase reaction product export 4-Hydroxytriazolam, periplasmatic, no gene assigned.
- 4-Hydroxytriazolam [extracellular space] <-> 4-Hydroxytriazolam [periplasm]. 4-Hydroxytriazolam diffusion extracellular to periplasm, no gene assigned.
- 4-Hydroxyvoriconazole Glucuronide [extracellular space] <-> 4-Hydroxyvoriconazole Glucuronide [periplasm]. 4-Hydroxyvoriconazole Glucuronide diffusion extracellular to periplasm, no gene assigned.
- 4-Hydroxyvoriconazole Glucuronide [periplasm] + H+ [periplasm] -> 4-Hydroxyvoriconazole Glucuronide [cytosol] + H+ [cytosol]. Glucuronate transport in via proton symport 4-Hydroxyvoriconazole Glucuronide, periplasmatic, no gene assigned.
- 4-Hydroxyvoriconazole [cytosol] -> 4-Hydroxyvoriconazole [periplasm]. beta-glucuronidase reaction product export 4-Hydroxyvoriconazole, periplasmatic, no gene assigned.
- 4-Hydroxyvoriconazole [extracellular space] <-> 4-Hydroxyvoriconazole [periplasm]. 4-Hydroxyvoriconazole diffusion extracellular to periplasm, no gene assigned.
- 5-Aminosalicylic Acid (Mesalamine) [extracellular space] <-> 5-Aminosalicylic Acid (Mesalamine) [periplasm]. 5-aminosalicylic acid (Mesalamine) diffusion extracellular to periplasm, no gene assigned.
- 5-Aminosalicylic Acid (Mesalamine) [periplasm] <-> 5-Aminosalicylic Acid (Mesalamine) [cytosol]. 5-aminosalicylic acid permease, periplasmatic, no gene assigned.
- 5-Fluorouracil [extracellular space] <-> 5-Fluorouracil [periplasm]. 5-Fluorouracil diffusion extracellular to periplasm, no gene assigned.
- 5-Fluorouracil [periplasm] <-> 5-Fluorouracil [cytosol]. 5-Fluorouracil transport via Faciliated Diffusion, periplasmatic, no gene assigned.
- 5-Methyltetrahydrofolate [extracellular space] <-> 5-Methyltetrahydrofolate [periplasm]. 5-Methyltetrahydrofolate diffusion extracellular to periplasm, no gene assigned.
- 5-hydroxy-fluvastatin-glucuronide [extracellular space] <-> 5-hydroxy-fluvastatin-glucuronide [periplasm]. 5-hydroxy-fluvastatin-glucuronide diffusion extracellular to periplasm, no gene assigned.
- 5-hydroxy-fluvastatin-glucuronide [periplasm] + H+ [periplasm] -> 5-hydroxy-fluvastatin-glucuronide [cytosol] + H+ [cytosol]. Glucuronate transport in via proton symport 5-hydroxy-fluvastatin-glucuronide, periplasmatic, no gene assigned.
- 5-hydroxy-fluvastatin [cytosol] -> 5-hydroxy-fluvastatin [periplasm]. beta-glucuronidase reaction product export 5-hydroxy-fluvastatin, periplasmatic, no gene assigned.
- 5-hydroxy-fluvastatin [extracellular space] <-> 5-hydroxy-fluvastatin [periplasm]. 5-hydroxy-fluvastatin diffusion extracellular to periplasm, no gene assigned.
- 5-Hydroxy-Sulfapyridine-O-Glucuronide [extracellular space] <-> 5-Hydroxy-Sulfapyridine-O-Glucuronide [periplasm]. 5-Hydroxy-Sulfapyridine-O-Glucuronide diffusion extracellular to periplasm, no gene assigned.
- 5-Hydroxy-Sulfapyridine-O-Glucuronide [periplasm] + H+ [periplasm] -> 5-Hydroxy-Sulfapyridine-O-Glucuronide [cytosol] + H+ [cytosol]. Glucuronate transport in via proton symport 5-Hydroxy-Sulfapyridine-O-Glucuronide, periplasmatic, no gene assigned.
- 5-Hydroxy-Sulfapyridine [cytosol] -> 5-Hydroxy-Sulfapyridine [periplasm]. beta-glucuronidase reaction product export 5-Hydroxy-Sulfapyridine, periplasmatic, no gene assigned.
- 5-Hydroxy-Sulfapyridine [extracellular space] <-> 5-Hydroxy-Sulfapyridine [periplasm]. 5-Hydroxy-Sulfapyridine diffusion extracellular to periplasm, no gene assigned.
- 6-beta-OH-gliclazide-glucuronide [extracellular space] <-> 6-beta-OH-gliclazide-glucuronide [periplasm]. 6-beta-OH-gliclazide-glucuronide diffusion extracellular to periplasm, no gene assigned.
- 6-beta-OH-gliclazide-glucuronide [periplasm] + H+ [periplasm] -> 6-beta-OH-gliclazide-glucuronide [cytosol] + H+ [cytosol]. Glucuronate transport in via proton symport 6-beta-OH-gliclazide-glucuronide, periplasmatic, no gene assigned.
- 6-beta-OH-gliclazide [cytosol] -> 6-beta-OH-gliclazide [periplasm]. beta-glucuronidase reaction product export 6-beta-OH-gliclazide, periplasmatic, no gene assigned.
- 6-beta-OH-gliclazide [extracellular space] <-> 6-beta-OH-gliclazide [periplasm]. 6-beta-OH-gliclazide diffusion extracellular to periplasm, no gene assigned.
- 6-hydroxy-fluvastatin-glucuronide [extracellular space] <-> 6-hydroxy-fluvastatin-glucuronide [periplasm]. 6-hydroxy-fluvastatin-glucuronide diffusion extracellular to periplasm, no gene assigned.
- 6-hydroxy-fluvastatin-glucuronide [periplasm] + H+ [periplasm] -> 6-hydroxy-fluvastatin-glucuronide [cytosol] + H+ [cytosol]. Glucuronate transport in via proton symport 6-hydroxy-fluvastatin-glucuronide, periplasmatic, no gene assigned.
- 6-hydroxy-fluvastatin [cytosol] -> 6-hydroxy-fluvastatin [periplasm]. beta-glucuronidase reaction product export 6-hydroxy-fluvastatin, periplasmatic, no gene assigned.
- 6-hydroxy-fluvastatin [extracellular space] <-> 6-hydroxy-fluvastatin [periplasm]. 6-hydroxy-fluvastatin diffusion extracellular to periplasm, no gene assigned.
- 7-Aminoclonazepam [extracellular space] <-> 7-Aminoclonazepam [periplasm]. 7-Aminoclonazepam diffusion extracellular to periplasm, no gene assigned.
- 7-beta-OH-gliclazide-glucuronide [extracellular space] <-> 7-beta-OH-gliclazide-glucuronide [periplasm]. 7-beta-OH-gliclazide-glucuronide diffusion extracellular to periplasm, no gene assigned.
- 7-beta-OH-gliclazide-glucuronide [periplasm] + H+ [periplasm] -> 7-beta-OH-gliclazide-glucuronide [cytosol] + H+ [cytosol]. Glucuronate transport in via proton symport (in),7-beta-OH-gliclazide-glucuronide, periplasmatic, no gene assigned.
- 7-beta-OH-gliclazide [cytosol] -> 7-beta-OH-gliclazide [periplasm]. beta-glucuronidase reaction product export,7-beta-OH-gliclazide, periplasmatic, no gene assigned.
- 7-beta-OH-gliclazide [extracellular space] <-> 7-beta-OH-gliclazide [periplasm]. 7-beta-OH-gliclazide diffusion extracellular to periplasm, no gene assigned.
- 7-Dehydrochenodeoxycholate [extracellular space] <-> 7-Dehydrochenodeoxycholate [periplasm]. 7-Dehydrochenodeoxycholate diffusion extracellular to periplasm, no gene assigned.
- 3alpha,12alpha-Dihydroxy-7-oxo-5beta-cholanate [extracellular space] <-> 3alpha,12alpha-Dihydroxy-7-oxo-5beta-cholanate [periplasm]. 3alpha,12alpha-Dihydroxy-7-oxo-5beta-cholanate diffusion extracellular to periplasm, no gene assigned.
- 3alpha,12alpha-Dihydroxy-7-oxo-5beta-cholanate [periplasm] + H+ [periplasm] <-> 3alpha,12alpha-Dihydroxy-7-oxo-5beta-cholanate [cytosol] + H+ [cytosol]. Bile acid transport, 7-Dehydrocholate, periplasmatic, no gene assigned.
- 7-hydroxy-Efavirenz Glucuronide [extracellular space] <-> 7-hydroxy-Efavirenz Glucuronide [periplasm]. 7-hydroxy-Efavirenz Glucuronide diffusion extracellular to periplasm, no gene assigned.
- 7-hydroxy-Efavirenz Glucuronide [periplasm] + H+ [periplasm] -> 7-hydroxy-Efavirenz Glucuronide [cytosol] + H+ [cytosol]. Glucuronate transport in via proton symport 7-hydroxy-Efavirenz Glucuronide, periplasmatic, no gene assigned.
- 7-hydroxy-Efavirenz [cytosol] -> 7-hydroxy-Efavirenz [periplasm]. beta-glucuronidase reaction product export 7-hydroxy-Efavirenz, periplasmatic, no gene assigned.
- 7-hydroxy-Efavirenz [extracellular space] <-> 7-hydroxy-Efavirenz [periplasm]. 7-hydroxy-Efavirenz diffusion extracellular to periplasm, no gene assigned.
- 8,14-Dihydroxyefavirenz Glucuronide [extracellular space] <-> 8,14-Dihydroxyefavirenz Glucuronide [periplasm]. 8,14-Dihydroxyefavirenz Glucuronide diffusion extracellular to periplasm, no gene assigned.
- 8,14-Dihydroxyefavirenz Glucuronide [periplasm] + H+ [periplasm] -> 8,14-Dihydroxyefavirenz Glucuronide [cytosol] + H+ [cytosol]. Glucuronate transport in via proton symport 8 14-Dihydroxyefavirenz Glucuronide, periplasmatic, no gene assigned.
- 8,14-Dihydroxyefavirenz [cytosol] -> 8,14-Dihydroxyefavirenz [periplasm]. beta-glucuronidase reaction product export 8 14-Dihydroxyefavirenz, periplasmatic, no gene assigned.
- 8,14-Dihydroxyefavirenz [extracellular space] <-> 8,14-Dihydroxyefavirenz [periplasm]. 8,14-Dihydroxyefavirenz diffusion extracellular to periplasm, no gene assigned.
- 8-hydroxy-Efavirenz Glucuronide [extracellular space] <-> 8-hydroxy-Efavirenz Glucuronide [periplasm]. 8-hydroxy-Efavirenz Glucuronide diffusion extracellular to periplasm, no gene assigned.
- 8-hydroxy-Efavirenz Glucuronide [periplasm] + H+ [periplasm] -> 8-hydroxy-Efavirenz Glucuronide [cytosol] + H+ [cytosol]. Glucuronate transport in via proton symport 8-hydroxy-Efavirenz Glucuronide, periplasmatic, no gene assigned.
- 8-hydroxy-Efavirenz [cytosol] -> 8-hydroxy-Efavirenz [periplasm]. beta-glucuronidase reaction product export 8-hydroxy-Efavirenz, periplasmatic, no gene assigned.
- 8-hydroxy-Efavirenz [extracellular space] <-> 8-hydroxy-Efavirenz [periplasm]. 8-hydroxy-Efavirenz diffusion extracellular to periplasm, no gene assigned.
- N-Acetyl-5-Aminosalicylic Acid [cytosol] <-> N-Acetyl-5-Aminosalicylic Acid [periplasm]. N-Acetyl-5-Aminosalicylic Acid permease, periplasmatic, no gene assigned.
- N-Acetyl-5-Aminosalicylic Acid [extracellular space] <-> N-Acetyl-5-Aminosalicylic Acid [periplasm]. N-Acetyl-5-Aminosalicylic Acid diffusion extracellular to periplasm, no gene assigned.
- Acetaldehyde [extracellular space] <-> Acetaldehyde [periplasm]. acetaldehyde diffusion extracellular to periplasm, no gene assigned.
- Acetaldehyde [periplasm] <-> Acetaldehyde [cytosol]. Acetaldehyde Reversible Transport, periplasmatic, no gene assigned.
- N-acetyl-D-glucosamine [extracellular space] <-> N-acetyl-D-glucosamine [periplasm]. N-acetyl-D-glucosamine diffusion extracellular to periplasm, no gene assigned.
- N-acetyl-D-glucosamine [periplasm] + Phosphoenolpyruvate [cytosol] -> N-acetyl-D-glucosamine 6-phosphate(2-) [cytosol] + Pyruvate [cytosol]. N-Acetyl-D-glucosamine transport via PEP:Pyr PTS, periplasmatic, no gene assigned.
- N-Acetylisoniazid [cytosol] <-> N-Acetylisoniazid [periplasm]. N-Acetylisoniazid permease, periplasmatic, no gene assigned.
- N-Acetylisoniazid [extracellular space] <-> N-Acetylisoniazid [periplasm]. N-Acetylisoniazid diffusion extracellular to periplasm, no gene assigned.
- Acetaminophen glucuronide [extracellular space] <-> Acetaminophen glucuronide [periplasm]. Acetaminophen glucuronide diffusion extracellular to periplasm, no gene assigned.
- Acetaminophen glucuronide [periplasm] + H+ [periplasm] -> Acetaminophen glucuronide [cytosol] + H+ [cytosol]. Glucuronate transport in via proton symport Acetaminophen glucuronide, periplasmatic, no gene assigned.
- Acetaminophen Glucuronide [extracellular space] <-> Acetaminophen Glucuronide [periplasm]. Acetaminophen Glucuronide diffusion extracellular to periplasm, no gene assigned.
- Acetaminophen Glucuronide [periplasm] + H+ [periplasm] -> Acetaminophen Glucuronide [cytosol] + H+ [cytosol]. Glucuronate transport in via proton symport Acetaminophen Glucuronide, periplasmatic, no gene assigned.
- acetaminophen/ paracetamol [cytosol] -> acetaminophen/ paracetamol [periplasm]. beta-glucuronidase reaction product export Acetaminophen, periplasmatic, no gene assigned.
- acetaminophen/ paracetamol [extracellular space] <-> acetaminophen/ paracetamol [periplasm]. acetaminophen/ paracetamol diffusion extracellular to periplasm, no gene assigned.
- N-acetylneuraminate [extracellular space] <-> N-acetylneuraminate [periplasm]. N-acetylneuraminate diffusion extracellular to periplasm, no gene assigned.
- N-acetylneuraminate [periplasm] + ATP [cytosol] + H2O [cytosol] -> N-acetylneuraminate [cytosol] + ADP [cytosol] + H+ [cytosol] + phosphate [cytosol]. N-acetylneuraminic acid uptake via ABC transporter, periplasmatic, no gene assigned.
- Acetyl 4-Aminobenzoylglycine Glucuronide [extracellular space] <-> Acetyl 4-Aminobenzoylglycine Glucuronide [periplasm]. Acetyl 4-Aminobenzoylglycine Glucuronide diffusion extracellular to periplasm, no gene assigned.
- Acetyl 4-Aminobenzoylglycine Glucuronide [periplasm] + H+ [periplasm] -> Acetyl 4-Aminobenzoylglycine Glucuronide [cytosol] + H+ [cytosol]. Glucuronate transport in via proton symport Acetyl 4-Aminobenzoylglycine Glucuronide, periplasmatic, no gene assigned.
- Acetyl 4-Aminobenzoylglycine [cytosol] -> Acetyl 4-Aminobenzoylglycine [periplasm]. beta-glucuronidase reaction product export Acetyl 4-Aminobenzoylglycine, periplasmatic, no gene assigned.
- Acetyl 4-Aminobenzoylglycine [extracellular space] <-> Acetyl 4-Aminobenzoylglycine [periplasm]. Acetyl 4-Aminobenzoylglycine diffusion extracellular to periplasm, no gene assigned.
- Acetate [extracellular space] <-> Acetate [periplasm]. acetate diffusion extracellular to periplasm, no gene assigned.
- Acetate [periplasm] <-> Acetate [cytosol]. acetate transporter, periplasmatic, no gene assigned.
- Adenosine [extracellular space] <-> Adenosine [periplasm]. Adenosine diffusion extracellular to periplasm, no gene assigned.
- Adenosine [periplasm] + H+ [periplasm] <-> Adenosine [cytosol] + H+ [cytosol]. Adenosine Transport Cnt3, periplasmatic, no gene assigned.
- Adenosylcobalamin [extracellular space] <-> Adenosylcobalamin [periplasm]. Adenosylcobalamin diffusion extracellular to periplasm, no gene assigned.
- Adenosylcobalamin [periplasm] + ATP [cytosol] + H2O [cytosol] -> Adenosylcobalamin [cytosol] + ADP [cytosol] + H+ [cytosol] + phosphate [cytosol]. Adenosylcobalamin transport via ABC system, periplasmatic, no gene assigned.
- Adenosylcobalamin [cytosol] -> Adenosylcobalamin [periplasm]. Release of B12 by SIMPle Diffusion, periplasmatic, no gene assigned.
- 2-Oxoglutarate [extracellular space] <-> 2-Oxoglutarate [periplasm]. 2-Oxoglutarate diffusion extracellular to periplasm, no gene assigned.

Subsystem: Transport, periplasmatic